One subsystem of carve_gram_Btheta (inestm28/BioinformaticsDissertation2022), a genome-scale metabolic model of an organism or community that the file does not name: 98 reactions and 99 genes.
The model file names no subsystems; reactions are grouped by the subsystem or pathway that their identifiers have in BiGG, VMH, KEGG or MetaCyc, so a group may be only a fragment of its pathway.

- 3-Hydroxypropanal + H+ + NADPH <-> 1,3-Propanediol + NADP+ in the cytosol. 1,3-propanediol dehydrogenase, encoded by WP_008763097.1.
- 2-dehydro-3-deoxy-D-arabinonate <-> Glycolaldehyde + Pyruvate in the cytosol. 2-dehydro-3-deoxy-D-arabinonate Aldolase, encoded by WP_008761948.1.
- Methylisocitrate <-> Pyruvate + Succinate in the cytosol. Methylisocitrate lyase (EC 4.1.3.30), encoded by WP_008767814.1.
- Propanoyl-CoA + Succinate -> Propionate (n-C3:0) + Succinyl-CoA in the cytosol. Propanoyl-CoA: succinate CoA-transferase (EC 2.8.3.1), encoded by WP_008767431.1.
- ADP + Propanoyl phosphate <-> ATP + Propionate (n-C3:0) in the cytosol. Propionate kinase (EC 2.7.2.15), encoded by WP_008762632.1.
- Succinyl-CoA -> (S)-Methylmalonyl-CoA in the cytosol. Methylmalonyl-CoA mutase, encoded by WP_008759796.1.
- H+ + (S)-Methylmalonyl-CoA -> CO2 + Propanoyl-CoA in the cytosol. Methylmalonyl-CoA decarboxylase (EC 4.1.1.41, 4.1.1.9), no gene assigned.
- H2O + Oxaloacetate + Propanoyl-CoA -> 2-Methylcitrate + CoA + H+ in the cytosol. 2-methylcitrate synthase (EC 2.3.3.5), no gene assigned.
- Phosphate + Propanoyl-CoA -> CoA + Propanoyl phosphate in the cytosol. Phosphate acetyltransferase (EC 2.3.1.222, 2.3.1.8), encoded by WP_008762631.1.
- (R)-Methylmalonyl-CoA <-> (S)-Methylmalonyl-CoA in the cytosol. Methylmalonyl-CoA epimerase (EC 5.1.99.1), encoded by WP_002561104.1.
- Succinyl-CoA -> (R)-Methylmalonyl-CoA in the cytosol. Methylmalonyl-CoA mutase (EC 5.4.99.2), encoded by WP_008759796.1 or (WP_008759796.1 and WP_011108132.1).
- D-Ribulose 5-phosphate <-> D-Arabinose 5-phosphate in the cytosol. Arabinose-5-phosphate isomerase (EC 5.3.1.13), encoded by WP_008762908.1.
- 1,4-alpha-D-glucan -> Maltohexaose in the cytosol. Alpha-amylase, encoded by WP_011109383.1.
- Maltose + Maltohexaose -> D-Glucose + Maltoheptaose in the cytosol. Amylomaltase (maltohexaose) (EC 2.4.1.25), encoded by WP_011108155.1.
- D-Glucose <-> D-Fructose in the cytosol. Xylose isomerase (EC 5.3.1.5), encoded by WP_011107447.1.
- ATP + D-Fructose -> ADP + D-Fructose 6-phosphate + H+ in the cytosol. Hexokinase (D-fructose:ATP) (EC 2.7.1.1, 2.7.1.4), encoded by WP_008762527.1 or WP_008762907.1 or WP_008767783.1 or WP_011108294.1.
- D-Fructose 6-phosphate + H2O -> D-Fructose + Phosphate in the cytosol. D-fructose 6-phosphate phosphatase, encoded by WP_008761373.1 or WP_011108784.1.
- D-Mannose 6-phosphate <-> D-Fructose 6-phosphate in the cytosol. Mannose-6-phosphate isomerase (EC 5.3.1.8), encoded by WP_008759755.1 or WP_008760658.1 or WP_008767893.1.
- H2O + Maltoheptaose -> D-Glucose + Maltohexaose in the cytosol. Maltodextrin glucosidase (maltoheptaose) (EC 3.2.1.20), encoded by WP_011108625.1 or WP_011108937.1.
- H2O + Maltohexaose -> D-Glucose + Maltopentaose in the cytosol. Maltodextrin glucosidase (maltohexaose) (EC 3.2.1.20), encoded by WP_011108625.1 or WP_011108937.1.
- Maltose + Maltopentaose -> D-Glucose + Maltohexaose in the cytosol. Amylomaltase (maltopentaose) (EC 2.4.1.25), encoded by WP_011108155.1.
- H2O + Maltopentaose -> D-Glucose + Maltotetraose in the cytosol. Maltodextrin glucosidase (maltopentaose) (EC 3.2.1.20, 3.2.1.74), encoded by WP_011108625.1 or WP_011108937.1.
- Maltose + Maltotetraose -> D-Glucose + Maltopentaose in the cytosol. Amylomaltase (maltotetraose) (EC 2.4.1.25), encoded by WP_011108155.1.
- H2O + Maltotetraose -> D-Glucose + Maltotriose in the cytosol. Maltodextrin glucosidase (maltotetraose), encoded by WP_011108625.1 or WP_011108937.1.
- Maltose + Maltotriose -> D-Glucose + Maltotetraose in the cytosol. Amylomaltase (maltotriose) (EC 2.4.1.25), encoded by WP_011108155.1.
- H2O + Maltotriose -> D-Glucose + Maltose in the cytosol. Maltodextrin glucosidase (maltotriose) (EC 3.2.1.20), encoded by WP_011108625.1 or WP_011108937.1 or WP_016269243.1.
- N-acetylmuramate 6-phosphate + H2O -> N-Acetyl-D-glucosamine 6-phosphate + D-Lactate in the cytosol. N-acetylmuramate 6-phosphate hydrolase (EC 4.2.1.126), encoded by WP_008760452.1.
- N-Acetyl-D-glucosamine 6-phosphate + H2O -> Acetate + D-Glucosamine 6-phosphate in the cytosol. N-acetylglucosamine-6-phosphate deacetylase (EC 3.5.1.25), encoded by WP_008765558.1 or WP_011108898.1.
- D-Glucosamine 6-phosphate + H2O -> D-Fructose 6-phosphate + Ammonium in the cytosol. Glucosamine-6-phosphate deaminase (EC 3.5.99.6), encoded by WP_008761009.1 or WP_008762537.1 or WP_008766195.1.
- Methanol + NAD+ <-> Formaldehyde + H+ + NADH in the cytosol. Alcohol dehydrogenase (methanol) (EC 1.1.1.244), encoded by WP_011108073.1.
- D-Altronate -> 2-Dehydro-3-deoxy-D-gluconate + H2O in the cytosol. Altronate hydrolase (EC 4.2.1.7), encoded by WP_008763047.1.
- 2-Dehydro-3-deoxy-D-gluconate + ATP -> 2-Dehydro-3-deoxy-D-gluconate 6-phosphate + ADP + H+ in the cytosol. 2-dehydro-3-deoxygluconokinase (EC 2.7.1.178, 2.7.1.45), encoded by WP_008763049.1.
- D Arabinose <-> D-Ribulose in the cytosol. L-fucose isomerase (EC 5.3.1.3), encoded by WP_011107686.1.
- L-Arabinose <-> L-Ribulose in the cytosol. L-arabinose isomerase (EC 5.3.1.4, 5.3.1.5), encoded by WP_008760642.1.
- ATP + L-Ribulose -> ADP + H+ + L-Ribulose 5-phosphate in the cytosol. L-ribulokinase (L-ribulose) (EC 2.7.1.16), encoded by WP_008760641.1.
- L-Ribulose 5-phosphate <-> D-Xylulose 5-phosphate in the cytosol. L-ribulose-phosphate 4-epimerase (EC 5.1.3.4), encoded by WP_008766123.1.
- Cyclic diguanosine monophosphate + H2O -> 5-Phosphoguanylyl(3->5)guanosine + H+ in the cytosol. 3,5-cyclic-nucleotide phosphodiesterase, encoded by WP_008763530.1 or WP_008763641.1 or WP_011107494.1 or WP_011107555.1.
- Cytidine + H2O -> Cytosine + D-Ribose in the cytosol. Cytidine hydrolase (EC 3.2.2.3, 3.2.2.8), encoded by WP_008761954.1.
- ATP + D-Ribose -> ADP + H+ + Alpha-D-Ribose 5-phosphate in the cytosol. Ribokinase (EC 2.7.1.15), encoded by WP_008761960.1 or WP_008762527.1 or WP_011108490.1.
- H2O + Alpha-D-Ribose 5-phosphate -> Phosphate + D-Ribose in the cytosol. Ribose 5-phosphate phosphatase, encoded by WP_008761373.1 or WP_011108784.1.
- ATP + Deoxyribose -> 2-Deoxy-D-ribose 5-phosphate + ADP + H+ in the cytosol. Deoxyribokinase (EC 2.7.1.15), encoded by WP_008761960.1 or WP_008762527.1 or WP_011108490.1.
- 2-Deoxy-D-ribose 5-phosphate -> Acetaldehyde + Glyceraldehyde 3-phosphate in the cytosol. Deoxyribose-phosphate aldolase (EC 4.1.2.4), encoded by WP_008762870.1 or WP_008764575.1.
- Acetaldehyde + H2O + NADP+ -> Acetate + 2 H+ + NADPH in the cytosol. Aldehyde dehydrogenase (acetaldehyde, NADP) (EC 1.2.1.-, 1.2.1.4, 1.2.1.5), encoded by WP_008763097.1.
- D-Tagatose 1,6-biphosphate <-> Dihydroxyacetone phosphate + Glyceraldehyde 3-phosphate in the cytosol. Tagatose-bisphosphate aldolase (EC 4.1.2.40), no gene assigned.
- Dihydroxyacetone phosphate + H2O -> Dihydroxyacetone + Phosphate in the cytosol. Alkaline phosphatase (EC 3.1.3.1, 3.1.3.2), encoded by WP_008761373.1 or WP_008766999.1 or WP_010538559.1.
- L-Fuculose 1-phosphate <-> Dihydroxyacetone phosphate + L-Lactaldehyde in the cytosol. L-fuculose 1-phosphate aldolase (EC 4.1.2.17), encoded by WP_008763022.1.
- Glycerol 3-phosphate + NADP+ <-> Dihydroxyacetone phosphate + H+ + NADPH in the cytosol. Glycerol-3-phosphate dehydrogenase (NADP) (EC 1.1.1.94), encoded by WP_008759775.1.
- L-Rhamnulose 1-phosphate <-> Dihydroxyacetone phosphate + L-Lactaldehyde in the cytosol. Rhamnulose-1-phosphate aldolase (EC 4.1.2.19), encoded by WP_008766960.1.
- H+ + L-Lactaldehyde + NADH <-> (S)-Propane-1,2-diol + NAD+ in the cytosol. Lacaldehyde reductase (S-propane-1,2-diol forming) (EC 1.1.1.77), encoded by WP_008766959.1.
- (S)-Propane-1,2-diol -> H2O + Propanal in the cytosol. Propanediol dehydratase (EC 4.2.1.28), no gene assigned.
- H2O + NADP+ + Propanal -> 2 H+ + NADPH + Propionate (n-C3:0) in the cytosol. Aldehyde dehydrogenase (propanal, NADP), encoded by WP_008763097.1.
- D-tartrate -> H2O + Oxaloacetate in the cytosol. D(-)-tartrate dehydratase (EC 4.2.1.81), encoded by WP_008759583.1.
- D-Fructose 1-phosphate + H2O -> D-Fructose + Phosphate in the cytosol. D-fructose 1-phosphate phosphatase, encoded by WP_008761373.1 or WP_011108784.1.
- L-Fucose <-> L-fuculose in the cytosol. L-fucose isomerase (EC 5.3.1.3), encoded by WP_011107686.1.
- ATP + L-fuculose -> ADP + L-Fuculose 1-phosphate + H+ in the cytosol. L-fuculokinase (EC 2.7.1.51), no gene assigned.
- H2O + Sucrose 6-phosphate -> D-Fructose + D-Glucose 6-phosphate in the cytosol. Beta-fructofuranosidase (EC 3.2.1.26), encoded by WP_032841481.1.
- D-Glucose 1-phosphate <-> D-Glucose 6-phosphate in the cytosol. Phosphoglucomutase (EC 5.4.2.2, 5.4.2.5, 5.4.2.8), encoded by WP_008761373.1 or WP_011108143.1 or WP_011108817.1.
- Beta D-Galactose -> D-Galactose in the periplasm. Aldose-1-epimerase (EC 5.1.3.3), encoded by WP_011108509.1.
- H2O + Melibiose -> D-Galactose + D-Glucose in the cytosol. A-galactosidase (melibiose) (EC 3.2.1.22), encoded by WP_011108625.1 or WP_162303083.1.
- ATP + D-Galactose <-> ADP + Alpha-D-Galactose 1-phosphate + H+ in the cytosol. Galactokinase (EC 2.7.1.6), encoded by WP_011107224.1.
- Alpha-D-Galactose 1-phosphate + UDPglucose <-> D-Glucose 1-phosphate + UDPgalactose in the cytosol. UDPglucose--hexose-1-phosphate uridylyltransferase (EC 2.7.7.12), no gene assigned.
- UDPglucose <-> UDPgalactose in the cytosol. UDPglucose 4-epimerase (EC 5.1.3.2), encoded by WP_008761714.1 or WP_011107342.1 or WP_011107362.1.
- Galactitol 1-phosphate + NAD+ <-> H+ + NADH + D-Tagatose 6-phosphate in the cytosol. Galactitol-1-phosphate dehydrogenase (EC 1.1.1.251), encoded by WP_011108909.1.
- ATP + D-Tagatose 6-phosphate -> ADP + H+ + D-Tagatose 1,6-biphosphate in the cytosol. Phosphofructokinase (EC 2.7.1.11, 2.7.1.144, 2.7.1.56), encoded by WP_004295279.1 or WP_008761048.1 or WP_008767561.1.
- 6-Phospho-D-gluconate + H2O -> D-Gluconate + Phosphate in the cytosol. Phosphogluconate phosphatase, encoded by WP_008761373.1.
- D-Gluconate + NAD+ <-> 5-Dehydro-D-gluconate + H+ + NADH in the cytosol. 5-keto-D-gluconate 5-reductase, encoded by WP_008762840.1 or WP_008766741.1.
- 5-Dehydro-D-gluconate + H+ + NADPH -> D-Gluconate + NADP+ in the cytosol. 5-dehydro-D-gluconate reductase (EC 1.1.1.69), encoded by WP_008762840.1.
- D-Galacturonate <-> D-Tagaturonate in the cytosol. Glucuronate isomerase (D-galacturonate) (EC 5.3.1.12), encoded by WP_008765680.1.
- D-Altronate + NAD+ <-> H+ + NADH + D-Tagaturonate in the cytosol. Tagaturonate reductase (EC 1.1.1.58), encoded by WP_008761512.1.
- 3-Phosphohydroxypyruvate + H2O -> Hydroxypyruvate + Phosphate in the cytosol. 3-phosphohydroxypyruvate phosphatase, no gene assigned.
- H+ + Hydroxypyruvate + NADH -> (R)-Glycerate + NAD+ in the cytosol. Hydroxypyruvate reductase (NADH) (EC 1.1.1.26, 1.1.1.29, 1.1.1.81), encoded by WP_008765870.1 or WP_011107655.1 or WP_011107870.1.
- H+ + Hydroxypyruvate + NADPH -> (R)-Glycerate + NADP+ in the cytosol. Hydroxypyruvate reductase (NADPH) (EC 1.1.1.79, 1.1.1.81), encoded by WP_008765870.1.
- 2-Inosose + H+ + NADPH -> Myo-Inositol + NADP+ in the cytosol. Ketoinositol reductase, encoded by WP_008767112.1 or WP_008767660.1.
- Myo-Inositol + O2 <-> D-Glucuronate + H2O + H+ in the cytosol. Myo-Inositol:oxygen oxidoreductase (EC 1.13.99.1), no gene assigned.
- D-Glucuronate <-> D-Fructuronate in the cytosol. Glucuronate isomerase (D-glucuronate) (EC 5.3.1.12), encoded by WP_008765680.1.
- D-Mannonate + NAD+ <-> D-Fructuronate + H+ + NADH in the cytosol. Mannonate oxidoreductase (EC 1.1.1.57), no gene assigned.
- H2O + Lactose -> D-Galactose + D-Glucose in the cytosol. B-galactosidase (EC 3.2.1.108, 3.2.1.23), encoded by WP_008764442.1 or WP_008767207.1 or WP_011108444.1 or WP_225011864.1.
- H2O + Lactose -> D-Galactose + D-Glucose in the periplasm. B-galactosidase (EC 3.2.1.108, 3.2.1.23), encoded by WP_011108888.1.
- L-Lyxose -> L-Xylulose in the cytosol. Lyxose isomerase (EC 5.3.1.-), encoded by WP_010536410.1.
- ATP + L-Xylulose -> ADP + H+ + L-Xylulose 5-phosphate in the cytosol. L-xylulokinase (EC 2.7.1.53), no gene assigned.
- L-Xylulose 5-phosphate -> L-Ribulose 5-phosphate in the cytosol. L-xylulose 5-phosphate 3-epimerase (EC 5.-.-.-, 5.1.3.22), no gene assigned.
- D-Mannonate -> 2-Dehydro-3-deoxy-D-gluconate + H2O in the cytosol. D-mannonate hydrolyase (EC 4.2.1.8), encoded by WP_011107776.1.
- 2-Oxobutanoate + CoA -> Formate + Propanoyl-CoA in the cytosol. 2-Oxobutanoate formate lyase (EC 2.3.1.54), encoded by WP_008766750.1 or WP_008767244.1 or WP_162303181.1 or (WP_008766750.1 and WP_162303181.1) or (WP_008767243.1 and WP_008767244.1).
- 2-Phosphoglycolate + H2O -> Glycolate + Phosphate in the cytosol. Phosphoglycolate phosphatase (EC 3.1.3.18), encoded by WP_008759985.1 or WP_008761373.1 or WP_011109158.1.
- D-Mannose 1-phosphate <-> D-Mannose 6-phosphate in the cytosol. Phosphomannomutase (EC 5.4.2.8), encoded by WP_008767964.1 or WP_011109034.1.
- H2O + D-Mannose 6-phosphate -> D-Mannose + Phosphate in the cytosol. Mannose 6-phosphate phosphatase, encoded by WP_011108784.1.
- ATP + D-Mannose -> ADP + H+ + D-Mannose 6-phosphate in the cytosol. Hexokinase (D-mannose:ATP) (EC 2.7.1.1, 2.7.1.7), encoded by WP_008766590.1 or WP_011108294.1.
- H+ + D-Lactaldehyde + NADPH -> (R)-Propane-1,2-diol + NADP+ in the cytosol. Propane-1,2-diol:NADP+ 1-oxidoreductase (EC 1.1.1), encoded by WP_008765753.1.
- L-Rhamnose <-> L-Rhamnulose in the cytosol. L-rhamnose isomerase (EC 5.3.1.14), encoded by WP_010536410.1.
- ATP + L-Rhamnulose -> ADP + H+ + L-Rhamnulose 1-phosphate in the cytosol. Rhamnulokinase (EC 2.7.1.5), encoded by WP_011108961.1.
- H2O + Sucrose -> D-Fructose + D-Glucose in the cytosol. Sucrose hydrolyzing enzyme (EC 2.4.1.10, 2.4.1.4, 2.4.1.9, 3.2.1.10, 3.2.1.20, 3.2.1.26, 3.2.1.48), encoded by WP_011108937.1 or WP_032841481.1.
- H2O + Alpha,alpha'-Trehalose 6-phosphate -> D-Glucose 6-phosphate + D-Glucose in the cytosol. Trehalose-6-phosphate hydrolase (EC 3.2.1.122, 3.2.1.93), encoded by WP_011108937.1.
- H2O + Uridine -> D-Ribose + Uracil in the cytosol. Uridine hydrolase (EC 3.2.2.3), encoded by WP_008761954.1.
- FAD + Pentanoyl-CoA <-> FADH2 + Pent-2-enoyl-CoA in the cytosol. Acyl-CoA dehydrogenase (pentanoyl-CoA), encoded by WP_008763249.1.
- D-Xylose <-> D-Xylulose in the cytosol. Xylose isomerase (EC 5.3.1.5), encoded by WP_011107447.1.
- ATP + D-Xylulose -> ADP + H+ + D-Xylulose 5-phosphate in the cytosol. Xylulokinase (EC 2.7.1.17), encoded by WP_008764573.1.
- ATP + CoA + Phenylacetic acid -> AMP + Phenylacetyl-CoA + Diphosphate in the cytosol. Phenylacetate-CoA ligase (EC 6.2.1.30), encoded by WP_008760705.1 or WP_011107332.1.
- H2O + Phenylacetyl-CoA -> CoA + H+ + Phenylacetic acid in the cytosol. Phenylacetyl-CoA thioesterase, encoded by WP_008767551.1.

Genes: WP_008763097.1, WP_008761948.1, WP_008762840.1, WP_008766741.1, WP_008762908.1, WP_011109383.1, WP_008760452.1, WP_008765558.1, WP_011108898.1, WP_011108073.1, WP_008761373.1, WP_008766999.1, WP_010538559.1, WP_008763047.1, WP_011108155.1, WP_011107686.1, WP_008760642.1, WP_008763530.1, WP_008763641.1, WP_011107494.1, WP_011107555.1, WP_008761954.1, WP_008763049.1, WP_008761960.1, WP_008762527.1, WP_011108490.1, WP_008762870.1, WP_008764575.1, WP_008759583.1, WP_011108784.1, WP_008763022.1, WP_032841481.1, WP_008759775.1, WP_008761009.1, WP_008762537.1, WP_008766195.1, WP_011107224.1, WP_011108509.1, WP_011108625.1, WP_162303083.1, WP_011108909.1, WP_008765680.1, WP_008766590.1, WP_011108294.1, WP_008762907.1, WP_008767783.1, WP_008765870.1, WP_011107655.1, WP_011107870.1, WP_008767112.1, WP_008767660.1, WP_008764442.1, WP_008767207.1, WP_011108444.1, WP_225011864.1, WP_011108888.1, WP_008766959.1, WP_010536410.1, WP_008759755.1, WP_008760658.1, WP_008767893.1, WP_008767814.1, WP_011108937.1, WP_016269243.1, WP_002561104.1, WP_008759796.1, WP_011108132.1, WP_011107776.1, WP_008766750.1, WP_008767244.1, WP_162303181.1, WP_008767243.1, WP_008760705.1, WP_011107332.1, WP_008767551.1, WP_004295279.1, WP_008761048.1, WP_008767561.1, WP_008759985.1, WP_011109158.1, WP_011108143.1, WP_011108817.1, WP_008767964.1, WP_011109034.1, WP_008762632.1, WP_008767431.1, WP_008765753.1, WP_008762631.1, WP_008760641.1, WP_008766123.1, WP_011108961.1, WP_008766960.1, WP_008761512.1, WP_008761714.1, WP_011107342.1, WP_011107362.1, WP_008763249.1, WP_011107447.1, WP_008764573.1

Subsystem: Alternate Carbon Metabolism